Glucosinolate biosynthesis in Geobacter metallireducens (strain GS-15 / ATCC 53774 / DSM 7210)
Subsystem of Path2Models BMID000000140926, a genome-scale metabolic model of Geobacter metallireducens (strain GS-15 / ATCC 53774 / DSM 7210). It holds 3 reactions and 2 genes.
The model assigns no subsystems; reactions are grouped by the KEGG pathway of their KEGG reaction, so a group may be only a fragment of its pathway. Arrows are two-way because the pipeline did not curate directions.

1. L-Valine:2-oxoglutarate aminotransferase (MNXR32586_i), EC 2.6.1.42, 2.6.1.6
   3-methyl-2-oxobutanoate + L-glutamate ⇌ L-valine zwitterion + 2-oxoglutarate  (intracellular)
   Genes: Gmet_2853 or MetaCyc_GHNY_2892_MONOMER

2. L-Isoleucine:2-oxoglutarate aminotransferase (MNXR31743_i), EC 2.6.1.42, 2.6.1.67
   2-oxoglutarate + L-isoleucine zwitterion ⇌ (S)-3-methyl-2-oxovalerate + L-glutamate  (intracellular)
   Genes: Gmet_2853 or MetaCyc_GHNY_2892_MONOMER

3. L-Leucine:2-oxoglutarate aminotransferase (MNXR31792_i), EC 2.6.1.42, 2.6.1.6, 2.6.1.67
   4-methyl-2-oxopentanoate + L-glutamate ⇌ L-leucine zwitterion + 2-oxoglutarate  (intracellular)
   Genes: Gmet_2853 or MetaCyc_GHNY_2892_MONOMER